Phenylalanine metabolism in Helicobacter pylori N6
Subsystem of AGORA2 Helicobacter pylori N6, a genome-scale metabolic model of Helicobacter pylori N6, version 2.01. It holds 10 reactions and 13 genes.
Reactions are grouped by the subsystem they have in other AGORA2 strains.

1. 3-deoxy-D-arabino-heptulosonate 7-phosphate synthetase (DDPA), EC 4.1.2.15
   D-Erythrose 4-phosphate + H2O + Phosphoenolpyruvate -> 2-Dehydro-3-deoxy-D-arabino-heptonate 7-phosphate + phosphate  (cytoplasm)
   Genes: unknown gene and HPN6_RS06545 and unknown gene

2. 3-dehydroquinate synthase (DHQS), EC 4.2.3.4
   2-Dehydro-3-deoxy-D-arabino-heptonate 7-phosphate -> 3-Dehydroquinate + phosphate  (cytoplasm)
   Genes: HPN6_RS07380 or WP_001156129.1

3. 3-dehydroquinate dehydratase, irreversible (DHQTi), EC 4.2.1.10
   3-Dehydroquinate -> 3-Dehydroshikimate + H2O  (cytoplasm)
   Genes: HPN6_RS00375 or WP_000699291.1

4. shikimate dehydrogenase (SHK3Dr), EC 1.1.1.25
   3-Dehydroshikimate + H+ + NADPH <-> NADP+ + Shikimate  (cytoplasm)
   Genes: HPN6_RS07990 or WP_000769670.1

5. shikimate kinase (SHKK), EC 2.7.1.71
   ATP + Shikimate -> ADP + H+ + Shikimate 5-phosphate  (cytoplasm)
   Genes: 102616.3.1303_1.peg

6. 3-phosphoshikimate 1-carboxyvinyltransferase (PSCVT), EC 2.5.1.19
   Phosphoenolpyruvate + Shikimate 5-phosphate <-> 5-O-(1-Carboxyvinyl)-3-phosphoshikimate + phosphate  (cytoplasm)
   Genes: 102616.3.553.peg or 102616.3.554.peg

7. chorismate synthase (CHORS), EC 4.2.3.5
   5-O-(1-Carboxyvinyl)-3-phosphoshikimate -> chorismate + phosphate  (cytoplasm)
   Genes: 102616.3.1092_9.peg

8. chorismate mutase (CHORM), EC 5.4.99.5
   chorismate -> Prephenate  (cytoplasm)
   Genes: 102616.3.1101_10_21.peg or 102616.3.1506_10.peg

9. L-arogenate:2-oxoglutarate aminotransferase (LARGNAT), EC 2.6.1.57
   L-Arogenate + Oxaloacetate <-> L-aspartate + Prephenate  (cytoplasm)
   Genes: 102616.3.1101_10_21.peg

10. Phenylalanine Transaminase (PHETA1), EC 2.6.1.1, 2.6.1.42, 2.6.1.5, 2.6.1.57, 2.6.1.58, 2.6.1.9
   2-Oxoglutarate + L-phenylalanine <-> L-glutamate + keto-phenylpyruvate  (cytoplasm)
   Genes: 102616.3.1101_10_21.peg